One subsystem of unknown_taxon_SEED_model (freiburgermsu/CommScores), a genome-scale metabolic model of an organism or community that the file does not name: 19 reactions and 30 genes.
The model file names no subsystems; reactions are grouped by the subsystem or pathway that their identifiers have in BiGG, VMH, KEGG or MetaCyc, so a group may be only a fragment of its pathway.

- Neu5Ac <=> Pyruvate + N-Acetyl-D-mannosamine in the cytosol. N Acetylneuraminate pyruvate lyase N acetyl D mannosamine forming (EC 2.7.1.59, 4.1.3.3, 4.2.1.66), encoded by EL_S16_assembly.RAST.CDS.3819 or EL_S16_assembly.RAST.CDS.3819_mRNA.
- ATP + N-Acetyl-D-mannosamine => ADP + H+ + N-Acetylmannosamine 6-phosphate in the cytosol. ATP:N-acyl-D-mannosamine 6-phosphotransferase (EC 2.7.1.60), encoded by EL_S16_assembly.RAST.CDS.3822 or EL_S16_assembly.RAST.CDS.3822_mRNA.
- N-Acetyl-D-glucosamine 6-phosphate <=> N-Acetylmannosamine 6-phosphate in the cytosol. N-Acetyl-D-glucosamine 6-phosphate 2-epimerase (EC 5.1.3.9), encoded by EL_S16_assembly.RAST.CDS.3821 or EL_S16_assembly.RAST.CDS.3821_mRNA.
- H2O + MurNAc 6-phosphate <=> H+ + D-Lactate + N-Acetyl-D-glucosamine 6-phosphate in the cytosol. N acetylmuramate 6 phosphate hydro lyase N acetyl D glucosamine 6 phosphate forming (EC 4.2.1.126), encoded by EL_S16_assembly.RAST.CDS.1734.
- H2O + N-Acetyl-D-glucosamine 6-phosphate <=> Acetate + D-Glucosamine phosphate in the cytosol. N-Acetyl-D-glucosamine-6-phosphate amidohydrolase (EC 3.5.1.25), encoded by (EL_S16_assembly.RAST.CDS.4057 or EL_S16_assembly.RAST.CDS.4057_mRNA) or (EL_S16_assembly.RAST.CDS.2173 or EL_S16_assembly.RAST.CDS.2173_mRNA).
- H2O + D-Glucosamine phosphate => NH3 + D-fructose-6-phosphate in the cytosol. D glucosamine 6 phosphate aminohydrolase ketol isomerizing (EC 3.5.99.6), encoded by EL_S16_assembly.RAST.CDS.4058 or EL_S16_assembly.RAST.CDS.4058_mRNA.
- D-Glucosamine1-phosphate <=> D-Glucosamine phosphate in the cytosol. D-Glucosamine 1-phosphate 1,6-phosphomutase (EC 5.4.2.10), encoded by EL_S16_assembly.RAST.CDS.2214 or EL_S16_assembly.RAST.CDS.2214_mRNA.
- NADP + UDP-MurNAc <=> NADPH + H+ + UDP-N-acetylglucosamine enolpyruvate in the cytosol. UDP-N-acetylmuramate:NADP+ oxidoreductase (EC 1.1.1.158, 1.3.1.98), encoded by (EL_S16_assembly.RAST.CDS.4473 or EL_S16_assembly.RAST.CDS.4473_mRNA) or EL_S16_assembly.RAST.CDS.4473.
- H2O + Chitobiose => 2 N-Acetyl-D-glucosamine in the cytosol. chitobiose N acetylglucosaminohydrolase (EC 3.2.1.52), encoded by EL_S16_assembly.RAST.CDS.716 or EL_S16_assembly.RAST.CDS.716_mRNA.
- ATP + N-Acetyl-D-glucosamine => ADP + H+ + N-Acetyl-D-glucosamine 6-phosphate in the cytosol. ATP:N-acetyl-D-glucosamine 6-phosphotransferase (EC 2.7.1.59), encoded by EL_S16_assembly.RAST.CDS.728 or EL_S16_assembly.RAST.CDS.728_mRNA.
- NAD + UDPglucuronate => NADH + CO2 + UDP-L-Ara4O in the cytosol. rxn07473 (EC 1.1.1.305), encoded by EL_S16_assembly.RAST.CDS.1642.
- L-Glutamate + UDP-L-Ara4O <=> 2-Oxoglutarate + UDP-L-Ara4N in the cytosol. rxn07474 (EC 2.6.1.87, 2.6.1.92), encoded by EL_S16_assembly.RAST.CDS.1644.
- 10-Formyltetrahydrofolate + UDP-L-Ara4N <=> H+ + Tetrahydrofolate + UDP-L-Ara4FN in the cytosol. rxn07475 (EC 2.1.2.13), encoded by EL_S16_assembly.RAST.CDS.1642.
- Acetyl-CoA + D-Glucosamine1-phosphate => CoA + H+ + N-Acetyl-D-glucosamine1-phosphate in the cytosol. Acetyl-CoA:D-glucosamine-1-phosphate N-acetyltransferase (EC 2.3.1.157), encoded by EL_S16_assembly.RAST.CDS.2281 and EL_S16_assembly.RAST.CDS.2281.
- UTP + N-Acetyl-D-glucosamine1-phosphate => PPi + UDP-N-acetylglucosamine in the cytosol. UTP:N-acetyl-alpha-D-glucosamine-1-phosphate uridylyltransferase (EC 2.7.7.23), encoded by EL_S16_assembly.RAST.CDS.2281 and EL_S16_assembly.RAST.CDS.2281.
- H2O + UDP-N-acetylglucosamine => UDP + N-Acetyl-D-mannosamine in the cytosol. UDP-N-acetyl-D-glucosamine 2-epimerase (EC 3.2.1.183, 5.1.3.14), encoded by EL_S16_assembly.RAST.CDS.3379 or EL_S16_assembly.RAST.CDS.3379_mRNA.
- UDP-N-acetylglucosamine <=> UDP-N-acetyl-D-mannosamine in the cytosol. UDP-N-acetyl-D-glucosamine 2-epimerase (EC 5.1.3.14), encoded by EL_S16_assembly.RAST.CDS.3379 or EL_S16_assembly.RAST.CDS.3379_mRNA.
- H2O + 2 NAD + UDP-N-acetyl-D-mannosamine <=> 2 NADH + 3 H+ + UDP-N-acetyl-D-mannosaminouronate in the cytosol. UDP-N-acetyl-D-mannosamine:NAD+ 1-oxidoreductase (EC 1.1.1.-, 1.1.1.336), encoded by (EL_S16_assembly.RAST.CDS.3380 or EL_S16_assembly.RAST.CDS.3380_mRNA) or EL_S16_assembly.RAST.CDS.3380.
- UDP-N-acetylglucosamine + Phosphoenolpyruvate => Phosphate + UDP-N-acetylglucosamine enolpyruvate in the cytosol. Phosphoenolpyruvate UDP N acetyl D glucosamine 1 carboxyvinyl transferase (EC 2.5.1.7), encoded by EL_S16_assembly.RAST.CDS.2227 or EL_S16_assembly.RAST.CDS.2227_mRNA.

Genes: EL_S16_assembly.RAST.CDS.3819, EL_S16_assembly.RAST.CDS.3819_mRNA, EL_S16_assembly.RAST.CDS.1644, EL_S16_assembly.RAST.CDS.3379, EL_S16_assembly.RAST.CDS.3379_mRNA, EL_S16_assembly.RAST.CDS.4057, EL_S16_assembly.RAST.CDS.4057_mRNA, EL_S16_assembly.RAST.CDS.2173, EL_S16_assembly.RAST.CDS.2173_mRNA, EL_S16_assembly.RAST.CDS.1734, EL_S16_assembly.RAST.CDS.3380, EL_S16_assembly.RAST.CDS.3380_mRNA, EL_S16_assembly.RAST.CDS.3822, EL_S16_assembly.RAST.CDS.3822_mRNA, EL_S16_assembly.RAST.CDS.4058, EL_S16_assembly.RAST.CDS.4058_mRNA, EL_S16_assembly.RAST.CDS.3821, EL_S16_assembly.RAST.CDS.3821_mRNA, EL_S16_assembly.RAST.CDS.4473, EL_S16_assembly.RAST.CDS.4473_mRNA, EL_S16_assembly.RAST.CDS.2227, EL_S16_assembly.RAST.CDS.2227_mRNA, EL_S16_assembly.RAST.CDS.716, EL_S16_assembly.RAST.CDS.716_mRNA, EL_S16_assembly.RAST.CDS.1642, EL_S16_assembly.RAST.CDS.2281, EL_S16_assembly.RAST.CDS.728, EL_S16_assembly.RAST.CDS.728_mRNA, EL_S16_assembly.RAST.CDS.2214, EL_S16_assembly.RAST.CDS.2214_mRNA

Subsystem: Amino sugar and nucleotide sugar metabolism